One subsystem of Path2Models BMID000000141377, a genome-scale metabolic model of Streptococcus suis (strain 98HAH33): 4 reactions and 4 genes.
The model assigns no subsystems; reactions are grouped by the KEGG pathway of their KEGG reaction, so a group may be only a fragment of its pathway. Arrows are two-way because the pipeline did not curate directions.

reaction | equation | compartment | EC | gene rule | PMID
Benzoyl phosphate phosphohydrolase | H2O + Benzoyl phosphate <-> 2 H(+) + benzoate + phosphate | intracellular | 3.6.1.7 | SSU98_1726 | -
Acylamide aminohydrolase | H2O + benzamide <-> NH4(+) + benzoate | intracellular | 3.5.1.13, 3.5.1.4, 3.5.5.1 | SSU98_0300 | -
R07833 | CoA + 3-hydroxy-5- oxohexanoyl-CoA <-> acetyl-CoA(4-) + (S)-3-hydroxybutanoyl-CoA(4-) | intracellular | 2.3.1.- | SSU98_0624 or SSU98_0849 | -
(S)-3-Hydroxybutanoyl-CoA hydro-lyase | H2O + crotonoyl-CoA(4-) <-> (S)-3-hydroxybutanoyl-CoA(4-) | intracellular | 4.2.1.-, 4.2.1.116, 4.2.1.17, 4.2.1.55 | - | -

Genes: SSU98_1726, SSU98_0300, SSU98_0624, SSU98_0849

Subsystem: Aminobenzoate degradation